Glucosinolate biosynthesis in Staphylococcus sp. SM3655
Subsystem of 2807625.3 (emmamglass/PATHGENN), a genome-scale metabolic model of Staphylococcus sp. SM3655. It holds 6 reactions and 1 gene.
The model file names no subsystems; reactions are grouped by the subsystem or pathway that their identifiers have in BiGG, VMH, KEGG or MetaCyc, so a group may be only a fragment of its pathway.
Gene identifiers with a prefix, such as sau:SA1864, appear to be sequence matches in KEGG and can belong to other species.

1. 2-(2'-methylthio)ethylmalate hydroxymutase, EC 5.4.4.-
   2-(2'-Methylthio)ethylmalate <-> 3-(2'-Methylthio)ethylmalate  (cytosol)
   Genes: sau:SA1864

2. 2-(3'-methylthio)heptylmalate hydroxymutase, EC 5.4.4.-
   2-(7'-Methylthio)heptylmalate <-> 3-(7'-Methylthio)heptylmalate  (cytosol)
   Genes: sau:SA1864

3. 2-(3'-methylthio)butylmalate hydroxymutase, EC 5.4.4.-
   2-(4'-Methylthio)butylmalate <-> 3-(4'-Methylthio)butylmalate  (cytosol)
   Genes: sau:SA1864

4. 2-(3'-methylthio)pentylmalate hydroxymutase, EC 5.4.4.-
   2-(5'-Methylthio)pentylmalate <-> 3-(5'-Methylthio)pentylmalate  (cytosol)
   Genes: sau:SA1864

5. 2-(3'-methylthio)hexylmalate hydroxymutase, EC 5.4.4.-
   2-(6'-Methylthio)hexylmalate <-> 3-(6'-Methylthio)hexylmalate  (cytosol)
   Genes: sau:SA1864

6. 2-(3'-methylthio)propylmalate hydroxymutase, EC 5.4.4.-
   2-(3'-Methylthio)propylmalate <-> 3-(3'-Methylthio)propylmalate  (cytosol)
   Genes: sau:SA1864